Riboflavin metabolism in Lactiplantibacillus plantarum
Subsystem of Lactobacillus plantarum strain MHO2.5 (Tjmoutinho/Lactobacillus), a genome-scale metabolic model of Lactiplantibacillus plantarum. It holds 8 reactions and 6 genes.
The model file names no subsystems; reactions are grouped by the subsystem or pathway that their identifiers have in BiGG, VMH, KEGG or MetaCyc, so a group may be only a fragment of its pathway.

reaction | equation | compartment | EC | gene rule | PMID
D-ribulose 5-phosphate formate-lyase (L-3,4-dihydroxybutan-2-one 4-phosphate-forming) | D-Ribulose5-phosphate → Formate + H+ + 3-4-dihydroxy-2-butanone4-phosphate | cytosol | 4.1.99.12 | 1590_._337_._peg_._2962 and 1590_._337_._peg_._2962 | -
5-amino-6-(D-ribitylamino)uracil butanedionetransferase | 4--1-D-Ribitylamino-5-aminouracil + 3-4-dihydroxy-2-butanone4-phosphate ⇌ 2 H2O + Phosphate + H+ + 6-7-Dimethyl-8--1-D-ribityllumazine | cytosol | 2.5.1.78 | 1590_._337_._peg_._2963 | -
6,7-Dimethyl-8-(1-D-ribityl)lumazine:6,7-dimethyl-8-(1-D-ribityl)lumazine 2,3-butanediyltransferase | H+ + 2 6-7-Dimethyl-8--1-D-ribityllumazine → Riboflavin + 4--1-D-Ribitylamino-5-aminouracil | cytosol | 2.5.1.9 | 1590_._337_._peg_._2961 | -
ATP:riboflavin 5'-phosphotransferase | ATP + Riboflavin ⇌ ADP + FMN + H+ | cytosol | 2.7.1.26 | (1590_._337_._peg_._1717 or 1590_._337_._peg_._412) and (1590_._337_._peg_._1717 or 1590_._337_._peg_._412) | -
ATP:FMN adenylyltransferase | ATP + FMN → PPi + FAD | cytosol | 2.7.7.2 | (1590_._337_._peg_._1717 or 1590_._337_._peg_._412) and (1590_._337_._peg_._1717 or 1590_._337_._peg_._412) | -
GTP 7,8-8,9-dihydrolase (diphosphate-forming) | 3 H2O + GTP → PPi + Formate + 3 H+ + 2,5-Diamino-6-(5'-phosphoribosylamino)-4-pyrimidineone | cytosol | 3.5.4.25 | 1590_._337_._peg_._2962 | -
2,5-Diamino-6-hydroxy-4-(5-phosphoribosylamino)-pyrimidine 2-aminohydrolase | H2O + H+ + 2,5-Diamino-6-(5'-phosphoribosylamino)-4-pyrimidineone → NH3 + 5-Amino-6--5-phosphoribosylaminouracil | cytosol | 3.5.4.26 | 1590_._337_._peg_._2960 and 1590_._337_._peg_._2960 | -
5-amino-6-(5-phosphoribitylamino)uracil:NADP+ 1'-oxidoreductase | NADP + 5-Amino-6--5-phosphoribitylaminouracil ⇌ NADPH + H+ + 5-Amino-6--5-phosphoribosylaminouracil | cytosol | 1.1.1.193 | 1590_._337_._peg_._2960 or 1590_._337_._peg_._2960 | -